Cardiolipin Biosynthesis CL(i-16:0/i-16:0/a-17:0/i-18:0) (PW467252)

Organism: Homo sapiens
Category: Metabolic

Description
Cardiolipin (CL) is an important component of the inner mitochondrial membrane where it constitutes about 20% of the total lipid composition. It is essential for the optimal function of numerous enzymes that are involved in mitochondrial energy metabolism (Wikipedia). Cardiolipin biosynthesis occurs mainly in the mitochondria, but there also exists an alternative synthesis route for CDP-diacylglycerol that takes place in the endoplasmic reticulum. This second route may supplement this pathway. All membrane-localized enzymes are coloured dark green in the image. First, dihydroxyacetone phosphate (or glycerone phosphate) from glycolysis is used by the cytosolic enzyme glycerol-3-phosphate dehydrogenase [NAD(+)] to synthesize sn-glycerol 3-phosphate. Second, the mitochondrial outer membrane enzyme glycerol-3-phosphate acyltransferase esterifies an acyl-group to the sn-1 position of sn-glycerol 3-phosphate to form 1-acyl-sn-glycerol 3-phosphate (lysophosphatidic acid or LPA). Third, the enzyme 1-acyl-sn-glycerol-3-phosphate acyltransferase converts LPA into phosphatidic acid (PA or 1,2-diacyl-sn-glycerol 3-phosphate) by esterifying an acyl-group to the sn-2 position of the glycerol backbone. PA is then transferred to the inner mitochondrial membrane to continue cardiolipin synthesis. Fourth, magnesium-dependent phosphatidate cytidylyltransferase catalyzes the conversion of PA into CDP-diacylglycerol. Fifth, CDP-diacylglycerol--glycerol-3-phosphate 3-phosphatidyltransferase synthesizes phosphatidylglycerophosphate (PGP). Sixth, phosphatidylglycerophosphatase and protein-tyrosine phosphatase dephosphorylates PGP to form phosphatidylglycerol (PG). Last, cardiolipin synthase catalyzes the synthesis of cardiolipin by transferring a phosphatidyl group from a second CDP-diacylglycerol to PG. It requires a divalent metal cation cofactor.

Proteins
Glycerol-3-phosphate dehydrogenase [NAD(+)], cytoplasmic (GPD1, P21695); 1-Acyl-sn-glycerol-3-phosphate acyltransferase epsilon (AGPAT5, Q9NUQ2); Phosphatidate cytidylyltransferase 2 (CDS2, O95674); CDP-diacylglycerol--glycerol-3-phosphate 3-phosphatidyltransferase, mitochondrial (PGS1, Q32NB8); Phosphatidylglycerophosphatase and protein-tyrosine phosphatase 1 (PTPMT1, Q8WUK0); Cardiolipin synthase (CRLS1, Q9UJA2); Glycerol-3-phosphate acyltransferase

Genes in the diagram
GPAM

Metabolites
CDP-DG(a-17:0/i-18:0); CDP-DG(i-16:0/i-16:0); Coenzyme A; Cytidine monophosphate; Cytidine triphosphate; Dihydroxyacetone phosphate; Glycerol 3-phosphate; Hydrogen Ion; Isohexadecanoyl-CoA; NAD; NADH; PG(16:0/16:0); Phosphate; Pyrophosphate; Water

Reactions among these elements
1. Dihydroxyacetone phosphate + NADH => Glycerol 3-phosphate + NAD; catalyst: Glycerol-3-phosphate dehydrogenase [NAD(+)], cytoplasmic (GPD1)

References
PMID 16678169, PMID 21173190, PMID 22409430, PMID 16460752